One subsystem of AGORA2 Streptococcus pneumoniae GA13338, a genome-scale metabolic model of Streptococcus pneumoniae GA13338, version 2.01: 18 reactions and 2 genes.

reaction | equation | compartment | EC | gene rule | PMID
Hydrolysis of L-alanyl-L-aspartate | L-alanyl-L-aspartate + H2O <=> L-alanine + L-aspartate | cytosol | 3.4.11.23 | SPAR28_RS09330 or SPAR28_RS04450 | -
Hydrolysis of L-alanyl-L-glutamine | L-alanyl-L-glutamine + H2O <=> L-alanine + L-glutamine | cytosol | 3.4.11.23 | SPAR28_RS09330 or SPAR28_RS04450 | -
Hydrolysis of L-alanyl-L-glutamate | L-alanyl-L-glutamate + H2O <=> L-alanine + L-glutamate | cytosol | 3.4.11.23 | SPAR28_RS09330 or SPAR28_RS04450 | -
Hydrolysis of L-alanylglycine | L-alanylglycine + H2O <=> L-alanine + Glycine | cytosol | 3.4.11.23 | SPAR28_RS09330 or SPAR28_RS04450 | -
Hydrolysis of L-alanyl-L-histidine | L-alanyl-L-histidine + H2O <=> L-alanine + L-histidine | cytosol | 3.4.11.23 | SPAR28_RS09330 or SPAR28_RS04450 | -
Hydrolysis of L-alanyl-L-leucine | L-alanyl-L-leucine + H2O <=> L-alanine + L-leucine | cytosol | 3.4.11.23 | SPAR28_RS09330 or SPAR28_RS04450 | -
Hydrolysis of L-alanyl-L-threonine | L-alanyl-L-threonine + H2O <=> L-alanine + L-threonine | cytosol | 3.4.11.23 | SPAR28_RS09330 or SPAR28_RS04450 | -
Hydrolysis of L-methionyl-L-alanine | H2O + L-methionyl-L-alanine <=> L-alanine + L-methionine | cytosol | 3.4.11.23 | SPAR28_RS09330 or SPAR28_RS04450 | -
Hydrolysis of Glycyl-L-methionine | Glycyl-L-methionine + H2O <=> Glycine + L-methionine | cytosol | 3.4.11.23 | SPAR28_RS09330 or SPAR28_RS04450 | -
Hydrolysis of Glycyl-L-asparagine | Glycyl-L-asparagine + H2O <=> L-asparagine + Glycine | cytosol | 3.4.11.23 | SPAR28_RS09330 or SPAR28_RS04450 | -
Hydrolysis of Glycyl-L-aspartate | Glycyl-L-aspartate + H2O <=> L-aspartate + Glycine | cytosol | 3.4.11.23 | SPAR28_RS09330 or SPAR28_RS04450 | -
Hydrolysis of Glycyl-L-glutamine | Glycyl-L-glutamine + H2O <=> L-glutamine + Glycine | cytosol | 3.4.11.23 | SPAR28_RS09330 or SPAR28_RS04450 | -
Hydrolysis of Glycyl-L-glutamate | Glycyl-L-glutamate + H2O <=> L-glutamate + Glycine | cytosol | 3.4.11.23 | SPAR28_RS09330 or SPAR28_RS04450 | -
Hydrolysis of Glycylleucine | Glycylleucine + H2O <=> Glycine + L-leucine | cytosol | 3.4.11.2 | SPAR28_RS09330 or SPAR28_RS04450 | -
Hydrolysis of Glycylphenylalanine | Glycylphenylalanine + H2O <=> Glycine + L-phenylalanine | cytosol | 3.4.11.2 | SPAR28_RS09330 or SPAR28_RS04450 | -
Hydrolysis of Prolylglycine | Glycylproline + H2O <=> Glycine + L-proline | cytosol | 3.4.13.18 | SPAR28_RS09330 or SPAR28_RS04450 | -
Hydrolysis of Glycyl-L-tyrosine | Glycyl-L-tyrosine + H2O <=> Glycine + L-tyrosine | cytosol | 3.4.11.23 | SPAR28_RS09330 or SPAR28_RS04450 | -
Gly-Cys aminopeptidase | Gly-Cys + H2O => L-cysteine + Glycine | cytosol | - | SPAR28_RS09330 or SPAR28_RS04450 | -

Subsystem: Peptide metabolism